filtered-Reactions.tbl (DriesClose/Validation-PaRMMoSaHN): hydrogen sulfide biosynthesis II (mammalian)
Organism: an organism or community that the file does not name
8 reactions and 2 genes.

reaction | equation | compartment | EC | gene rule | PMID
L-homocysteine hydrogen-sulfide-lyase (deaminating; 2-oxobutanoate-forming) | H2O + Homocysteine → H+ + NH3 + 2-Oxobutyrate + H2S | cytosol | 4.4.1.2 | NOEMGP_01710 | -
L-serine hydro-lyase (adding hydrogen sulfide, L-cysteine-forming) | H+ + L-Serine + H2S ⇌ H2O + L-Cysteine | cytosol | 4.2.1.22, 4.2.1.21 | NOEMGP_05160 | -
L-Cysteine hydrogen-sulfide-lyase (deaminating; pyruvate-forming) | H2O + L-Cysteine → Pyruvate + H+ + NH3 + H2S | cytosol | 4.4.1.1, 4.2.1.15 | NOEMGP_01710 | -
L-homocysteine hydrogen-sulfide-lyase | Homocysteine ⇌ H+ + H2S + 2-Aminobut-2-enoate | cytosol | 4.4.1.2 | NOEMGP_01710 | -
2-Aminobut-2-enoate aminohydrolase (spontaneous) | H2O + 2-Aminobut-2-enoate → NH3 + 2-Oxobutyrate | cytosol | 4.4.1.2 | NOEMGP_01710 | -
L-Serine hydro-lyase (adding homocysteine) | L-Serine + Homocysteine ⇌ H2O + Cystathionine | cytosol | 4.2.1.22, 4.2.1.21 | NOEMGP_05160 | -
L-Serine hydro-lyase (adding homocysteine) | L-Serine + Selenohomocysteine ⇌ H2O + Selenocystathionine | cytosol | 4.2.1.22, 4.2.1.21 | NOEMGP_05160 | -
L-serine hydro-lyase (adding homocysteine; L-cystathionine-forming) | L-Serine + Homocysteine ⇌ H2O + (2R)-2-azaniumyl-4-{[(2R)-2-azaniumyl-2-carboxylatoethyl]sulfanyl}butanoate | cytosol | 4.2.1.22, 4.2.1.21 | NOEMGP_05160 | -